Chloroalkane and chloroalkene degradation in Lacticaseibacillus paracasei subsp. paracasei
Subsystem of Lactobacillus paracasei subsp. paracasei CNCM I-4649 (Tjmoutinho/Lactobacillus), a genome-scale metabolic model of Lacticaseibacillus paracasei subsp. paracasei. It holds 3 reactions and 3 genes.
The model file names no subsystems; reactions are grouped by the subsystem or pathway that their identifiers have in BiGG, VMH, KEGG or MetaCyc, so a group may be only a fragment of its pathway.

1. trans-3-Chloro-2-propene-1-ol:NAD+ oxidoreductase, EC 1.1.1.1
   NAD + trans-3-Chloro-2-propene-1-ol <=> NADH + H+ + 3-Chloroallyl aldehyde  (cytosol)
   Genes: 1256211_._3_._peg_._2358 or 1256211_._3_._peg_._239

2. cis-3-Chloro-2-propene-1-ol:NAD+ oxidoreductase, EC 1.1.1.1
   NAD + cis-3-Chloro-2-propene-1-ol <=> NADH + H+ + cis-3-Chloroallyl aldehyde  (cytosol)
   Genes: 1256211_._3_._peg_._2358 or 1256211_._3_._peg_._239

3. dichloromethane chloride-lyase (adding H2O; chloride-hydrolysing; formaldehyde-forming), EC 4.5.1.3
   H2O + Dichloromethane <=> Formaldehyde + 2 H+ + 2 Cl-  (cytosol)
   Genes: 1256211_._3_._peg_._2433